Atrazine degradation in Haemophilus influenzae (strain 86-028NP)
Subsystem of Path2Models BMID000000140815, a genome-scale metabolic model of Haemophilus influenzae (strain 86-028NP). It holds 2 reactions and 8 genes.
The model assigns no subsystems; reactions are grouped by the KEGG pathway of their KEGG reaction, so a group may be only a fragment of its pathway. Arrows are two-way because the pipeline did not curate directions.

1. Urea amidohydrolase (MNXR5297_i), EC 3.5.1.5
   2 H(+) + urea + H2O ⇌ CO(2) + 2 NH4(+)  (intracellular)
   Genes: NTHI0665 or NTHI0666 or NTHI0667 or MetaCyc_GJ89_627_MONOMER or MetaCyc_GJ89_628_MONOMER or MetaCyc_GJ89_629_MONOMER
   KEGG R00131

2. urea-1-carboxylate amidohydrolase (MNXR681_i), EC 3.5.1.54
   3 H(+) + urea-1-carboxylate + H2O ⇌ 2 CO(2) + 2 NH4(+)  (intracellular)
   Genes: MetaCyc_GJ89_1880_MONOMER or MetaCyc_GJ89_1881_MONOMER
   KEGG R00005